A KEGG organism pathway
Organism: Streptococcus pneumoniae TCH8431/19A (serotype 19A) (Prokaryotes > Bacteria > Bacilli > Streptococcus)
The steps and any description are KEGG's general ones. This genome's genes are matched to them by orthology.
Only part of this genome's gene assignments is listed here.

## Genes
- folA (HMPREF0837_11807): dihydrofolate reductase [K00287; EC 1.5.1.3]
- thyA (HMPREF0837_10961): thymidylate synthase [K00560; EC 2.1.1.45]
- glyA (HMPREF0837_11454): glycine hydroxymethyltransferase [K00600; EC 2.1.2.1]
- HMPREF0837_10091: 5-formyltetrahydrofolate cyclo-ligase [K01934; EC 6.3.3.2]

The pathway described above: Folate transport and metabolism - Streptococcus pneumoniae TCH8431/19A (serotype 19A)
KEGG pathway snc04981
Class: Organismal Systems > Digestive system
